ih1_transposed_filled_constrained (YahyaFarooqi/AntiGEM): Tyrosine, Tryptophan, and Phenylalanine Metabolism
Organism: Bacillus subtilis subsp. subtilis str. 168
12 reactions and 13 genes.
The model file names no subsystems; reactions are grouped by the subsystem or pathway that their identifiers have in BiGG, VMH, KEGG or MetaCyc, so a group may be only a fragment of its pathway.

- D-Erythrose 4-phosphate + H2O + Phosphoenolpyruvate => 2-Dehydro-3-deoxy-D-arabino-heptonate 7-phosphate + Phosphate in the cytosol. 3-deoxy-D-arabino-heptulosonate 7-phosphate synthetase (EC 2.5.1.54), encoded by aroX. Rhea 14718, 14719; KEGG R01826; MetaNetX MNXR97218.
- 2-Dehydro-3-deoxy-D-arabino-heptonate 7-phosphate => 3-Dehydroquinate + Phosphate in the cytosol. 3-dehydroquinate synthase (EC 4.2.3.4), encoded by aroB. Rhea 21968, 21970; KEGG R03083; MetaNetX MNXR97447.
- 3-Dehydroquinate <=> 3-Dehydroshikimate + H2O in the cytosol. 3-dehydroquinate dehydratase, irreversible (EC 4.2.1.10), encoded by aroC. Rhea 21099, 21097; KEGG R03084; MetaNetX MNXR97449.
- 3-Dehydroshikimate + H+ + NADPH <=> NADP+ + Shikimate in the cytosol. Shikimate dehydrogenase (EC 1.1.1.25, 1.1.1.282), encoded by aroE. Rhea 17739, 17738; KEGG R02413; MetaNetX MNXR104378.
- ATP + Shikimate => ADP + H+ + Shikimate 5-phosphate in the cytosol. Shikimate kinase (EC 2.7.1.71), encoded by aroK. Rhea 13121, 13122; KEGG R02412; MetaNetX MNXR104379.
- Phosphoenolpyruvate + Shikimate 5-phosphate <=> 5-O-(1-Carboxyvinyl)-3-phosphoshikimate + Phosphate in the cytosol. 3-phosphoshikimate 1-carboxyvinyltransferase (EC 2.5.1.19), encoded by aroA. Rhea 21259, 21257; KEGG R03460; MetaNetX MNXR103226.
- 5-O-(1-Carboxyvinyl)-3-phosphoshikimate => Chorismate + Phosphate in the cytosol. Chorismate synthase (EC 4.2.3.5), encoded by aroF. Rhea 21020, 21023; KEGG R01714; MetaNetX MNXR96709.
- Chorismate => Prephenate in the cytosol. Chorismate mutase (EC 5.4.99.5), encoded by aroH or thrR or aroX. Rhea 13897, 13899; KEGG R01715; MetaNetX MNXR96708.
- NAD+ + Prephenate => 3-(4-Hydroxyphenyl)pyruvate + CO2 + NADH in the cytosol. Prephenate dehydrogenase (EC 1.3.1.12), encoded by tyrA. Rhea 13872, 13870; KEGG R01728; MetaNetX MNXR103121.
- 2-Oxoglutarate + L-Tyrosine <=> 3-(4-Hydroxyphenyl)pyruvate + L-Glutamate in the cytosol. Tyrosine transaminase (EC 2.6.1.57, 2.6.1.5, 2.6.1.9, 2.6.1.1), encoded by hisC or hisH. Rhea 15094, 15096; KEGG R00734; MetaNetX MNXR105000.
- 2-Oxoglutarate + L-Phenylalanine <=> L-Glutamate + Phenylpyruvate in the cytosol. Phenylalanine transaminase (EC 2.6.1.57, 2.6.1.5, 2.6.1.9, 2.6.1.1), encoded by hisC or hisH. Rhea 25153, 25155; KEGG R00694; MetaNetX MNXR126234.
- H+ + Prephenate => CO2 + H2O + Phenylpyruvate in the cytosol. Prephenate dehydratase (EC 4.2.1.91, 4.2.1.51), encoded by pheA. Rhea 21648, 21649; KEGG R01373; MetaNetX MNXR126086.